Glycine and Serine Metabolism in an organism or community that the file does not name
Subsystem of bg11-EX_photon_e:706.676-11_a_sunrise_30Context_Model (extrevaro/e-merlin), a genome-scale metabolic model of an organism or community that the file does not name. It holds 5 reactions and 5 genes.
The model file names no subsystems; reactions are grouped by the subsystem or pathway that their identifiers have in BiGG, VMH, KEGG or MetaCyc, so a group may be only a fragment of its pathway.

reaction | equation | compartment | EC | gene rule | PMID
GHMT2r: Glycine hydroxymethyltransferase, reversible | 5,6,7,8-Tetrahydrofolate + L-Serine ⇌ H2O + Glycine + 5,10-Methylenetetrahydrofolate | cytosol | 2.1.2.1 | SGL_RS04690 | -
AGTi: Alanine glyoxylate aminotransferase  irreversible | L-Alanine + Glyoxylate ⇌ Pyruvate + Glycine | cytosol | 2.6.1.44 | SGL_RS11200 | -
HSDxi: Homoserine dehydrogenase  NADH   irreversible | H+ + NADH + L-Aspartate 4-semialdehyde ⇌ NAD+ + L-Homoserine | cytosol | 1.1.1.3 | SGL_RS14120 | -
PGCD: Phosphoglycerate dehydrogenase | NAD+ + 3-Phospho-D-glycerate → H+ + NADH + 3-Phosphohydroxypyruvate | cytosol | 1.1.1.95 | SGL_RS08600 | -
SERD_L: L-serine deaminase | L-Serine → Pyruvate + Ammonium | cytosol | 4.3.1.15, 4.3.1.17, 4.3.1.19 | SGL_RS06140 | -